One subsystem of AGORA2 Salmonella enterica subsp enterica serovar Agona str 60 O 08, a genome-scale metabolic model of Salmonella enterica subsp enterica serovar Agona str 60 O 08, version 2.01: 5 reactions and 4 genes.

- CMP-N-acetyl-beta-neuraminate(2-) + ganglioside GM1 <=> CMP + GD1b + H+ in the cytosol. GD1b synthase, encoded by SA60_RS21720 or WP_000348074.1.
- N-Acetyl-D-galactosaminyl-1,4-beta-N-acetylneuraminyl-2,3-alpha-D- galactosyl-1,4-beta-D-glucosylceramide + CMP-N-acetyl-beta-neuraminate(2-) <=> CMP + GD2 + H+ in the cytosol. GD2 synthase, encoded by SA60_RS21720 or WP_000348074.1.
- CMP-N-acetyl-beta-neuraminate(2-) + GT1a <=> CMP + GQ1 + H+ in the cytosol. GQ1 synthase, encoded by WP_000348074.1 or SA60_RS21720.
- CMP-N-acetyl-beta-neuraminate(2-) + N-acetylneuraminosyl-D-galactosyl-N-acetyl-D-galactosaminyl-(N-acetylneuraminosyl)-D-galactosyl-D-glucosylceramide dianion <=> CMP + GT1b + H+ in the cytosol. GT1b synthase, encoded by WP_000348074.1 or SA60_RS21720.
- GT1b + H2O => N-acetylneuraminate + GD1b in the cytosol. Sialidase, Cytosol (Neu2), encoded by SA60_RS19875 or WP_000871527.1.

Subsystem: O-glycan degradation